A KEGG organism pathway
Organism: Aegicerorhabdus qinzhovensis (Prokaryotes > Bacteria > other Gammaproteobacteria > Aegicerorhabdus)
Genes are placed on KEGG's reference pathway by orthology. The organism may not use every step.
Only part of this genome's gene assignments is listed here.

Reaction sequence 1 (genes listed for only part of it)
(1) UMP <=> UDP. ATP + UMP <=> ADP + UDP (R00158, EC 2.7.4.22). Catalysed by uridylate kinase: pyrH (WDB71_04720).
(2) UDP <=> UTP. ATP + UDP <=> ADP + UTP (R00156, EC 2.7.4.6). Catalysed by nucleoside-diphosphate kinase: ndk (WDB71_11860).
(3) UTP => CTP. Reaction R00571 or R00573.
(4) CTP <=> CDP. ATP + CDP <=> ADP + CTP (R00570, EC 2.7.4.6). Catalysed by nucleoside-diphosphate kinase: ndk.

Further reactions
- L-Glutamyl-tRNA(Glu) => (S)-4-Amino-5-oxopentanoate. L-Glutamyl-tRNA(Glu) + NADPH + H+ <=> (S)-4-Amino-5-oxopentanoate + tRNA(Glu) + NADP+ (R04109, EC 1.2.1.70). Catalysed by glutamyl-tRNA reductase: hemA (WDB71_04360).
- Uroporphyrinogen III => Coproporphyrinogen III. Uroporphyrinogen III <=> Coproporphyrinogen III + 4 CO2 (R03197, EC 4.1.1.37). Catalysed by uroporphyrinogen decarboxylase: hemE (WDB71_13835).
- Malonyl-[acp] methyl ester => 3-Ketoglutaryl-[acp] methyl ester. Malonyl-[acp] methyl ester + Malonyl-[acyl-carrier protein] <=> 3-Ketoglutaryl-[acp] methyl ester + CO2 + Acyl-carrier protein (R10115, EC 2.3.1.41). Catalysed by 3-oxoacyl-[acyl-carrier-protein] synthase I: fabB (WDB71_10530).
- Glutaryl-[acp] methyl ester => 3-Ketopimeloyl-[acp] methyl ester. Glutaryl-[acp] methyl ester + Malonyl-[acyl-carrier protein] <=> 3-Ketopimeloyl-[acp] methyl ester + CO2 + Acyl-carrier protein (R10119, EC 2.3.1.41). Catalysed by 3-oxoacyl-[acyl-carrier-protein] synthase I: fabB.
- GTP => 2,5-Diamino-6-(5-phospho-D-ribosylamino)pyrimidin-4(3H)-one. GTP + 4 H2O <=> Formate + 2,5-Diamino-6-(5-phospho-D-ribosylamino)pyrimidin-4(3H)-one + 2 Orthophosphate (R00425, EC 3.5.4.25). Catalysed by 3,4-dihydroxy 2-butanone 4-phosphate synthase / GTP cyclohydrolase II: ribBA (WDB71_02725).
- D-Ribulose 5-phosphate => L-3,4-Dihydroxybutan-2-one 4-phosphate. D-Ribulose 5-phosphate <=> L-3,4-Dihydroxybutan-2-one 4-phosphate + Formate (R07281, EC 4.1.99.12). Catalysed by 3,4-dihydroxy 2-butanone 4-phosphate synthase / GTP cyclohydrolase II: ribBA.
- Thiamin monophosphate => Thiamin diphosphate. ATP + Thiamin monophosphate <=> ADP + Thiamin diphosphate (R00617, EC 2.7.4.16). Catalysed by thiamine-monophosphate kinase: thiL (WDB71_02740).
- Dihydrofolate <=> Tetrahydrofolate. Tetrahydrofolate + NAD+ <=> Dihydrofolate + NADH + H+ (R00936, EC 1.5.1.3). Catalysed by dihydrofolate reductase: folA (WDB71_01920).
- Dihydrofolate <=> Tetrahydrofolate. Tetrahydrofolate + NADP+ <=> Dihydrofolate + NADPH + H+ (R00939, EC 1.5.1.3). Catalysed by dihydrofolate reductase: folA.
- O-Phospho-4-hydroxy-L-threonine => 2-Amino-3-oxo-4-phosphonooxybutyrate. O-Phospho-4-hydroxy-L-threonine + NAD+ <=> 2-Amino-3-oxo-4-phosphonooxybutyrate + NADH + H+ (R05681, EC 1.1.1.262). Catalysed by 4-hydroxythreonine-4-phosphate dehydrogenase: pdxA (WDB71_01950).
- 2-Amino-3-oxo-4-phosphonooxybutyrate => 3-Amino-2-oxopropyl phosphate. 2-Amino-3-oxo-4-phosphonooxybutyrate <=> 3-Amino-2-oxopropyl phosphate + CO2 (R07406, EC 1.1.1.262). Catalysed by 4-hydroxythreonine-4-phosphate dehydrogenase: pdxA.
- L-Glutamine => Carbamoyl phosphate. 2 ATP + L-Glutamine + HCO3- + H2O <=> 2 ADP + Orthophosphate + L-Glutamate + Carbamoyl phosphate (R00575, EC 6.3.5.5). Catalysed by carbamoyl-phosphate synthase large subunit: carB (WDB71_04025); carbamoyl-phosphate synthase small subunit: carA (WDB71_04020).
- Orotate + 5-Phospho-alpha-D-ribose 1-diphosphate => Orotidine 5'-phosphate. Orotidine 5'-phosphate + Diphosphate <=> Orotate + 5-Phospho-alpha-D-ribose 1-diphosphate (R01870, EC 2.4.2.10). Catalysed by orotate phosphoribosyltransferase: pyrE (WDB71_00340).
- Iminoaspartate => Quinolinate. Quinolinate + 2 H2O + Orthophosphate <=> Iminoaspartate + Glycerone phosphate (R04292, EC 2.5.1.72). Catalysed by quinolinate synthase: nadA (WDB71_05065).
- ADP => ATP. ATP + NDP <=> ADP + Nucleoside triphosphate (R00331, EC 2.7.4.6). Catalysed by nucleoside-diphosphate kinase: ndk.
- Chorismate => 4-Amino-4-deoxychorismate. Chorismate + L-Glutamine <=> 4-Amino-4-deoxychorismate + L-Glutamate (R01716, EC 2.6.1.85). Catalysed by para-aminobenzoate synthetase component I: pabB (WDB71_09410).
- Dihydrofolate <=> Folate. Dihydrofolate + NAD+ <=> Folate + NADH + H+ (R02235, EC 1.5.1.3). Catalysed by dihydrofolate reductase: folA.
- Folate => Tetrahydrofolate. Tetrahydrofolate + 2 NAD+ <=> Folate + 2 NADH + 2 H+ (R00937, EC 1.5.1.3). Catalysed by dihydrofolate reductase: folA.
- Folate => Tetrahydrofolate. Tetrahydrofolate + 2 NADP+ <=> Folate + 2 NADPH + 2 H+ (R00940, EC 1.5.1.3). Catalysed by dihydrofolate reductase: folA.
- Dihydrofolate <=> Folate. Dihydrofolate + NADP+ <=> Folate + NADPH + H+ (R02236, EC 1.5.1.3). Catalysed by dihydrofolate reductase: folA.
- Enzyme N6-(dihydrolipoyl)lysine <=> Enzyme N6-(lipoyl)lysine. Enzyme N6-(dihydrolipoyl)lysine + NAD+ <=> Enzyme N6-(lipoyl)lysine + NADH + H+ (R07618, EC 1.8.1.4). Catalysed by dihydrolipoyl dehydrogenase: lpdA (WDB71_01840).
- L-Methionine => S-Adenosyl-L-methionine. Orthophosphate + Diphosphate + S-Adenosyl-L-methionine <=> ATP + L-Methionine + H2O (R00177, EC 2.5.1.6). Catalysed by S-adenosylmethionine synthetase: metK (WDB71_02195).
- 7,8-Dihydrobiopterin => Tetrahydrobiopterin. Tetrahydrobiopterin + NADP+ <=> 7,8-Dihydrobiopterin + NADPH + H+ (R11765, EC 1.5.1.3). Catalysed by dihydrofolate reductase: folA.

Name of this pathway: Biosynthesis of cofactors - Aegicerorhabdus qinzhovensis
KEGG pathway aqn01240
Class: Pathway map

Modules complete in this genome
- Adenine ribonucleotide biosynthesis, IMP => ADP,ATP (M00049)
